B. fragilis H1 (complicatedZ/CGP): Folate biosynthesis
Organism: an organism or community that the file does not name
14 reactions and 10 genes.
The model file names no subsystems; reactions are grouped by the subsystem or pathway that their identifiers have in BiGG, VMH, KEGG or MetaCyc, so a group may be only a fragment of its pathway.

1. GTP 8,9-hydrolase (rxn00302_c0), EC 3.5.4.16
   H2O + GTP -> Formamidopyrimidine nucleoside triphosphate  (cytosol)
   Genes: PNMNFOCC_01481

2. formamidopyrimidine nucleoside triphosphate amidohydrolase (rxn03419_c0), EC 3.5.4.16
   H2O + Formamidopyrimidine nucleoside triphosphate <-> Formate + H+ + 2,5-Diaminopyrimidine nucleoside triphosphate  (cytosol)
   Genes: PNMNFOCC_01481

3. 2,5-Diaminopyrimidine nucleoside triphosphate mutase (rxn03421_c0), EC 3.5.4.16
   2,5-Diaminopyrimidine nucleoside triphosphate <-> 2,5-Diamino-6-(5'-triphosphoryl-3',4'-trihydroxy-2'-oxopentyl)- amino-4-oxopyrimidine  (cytosol)
   Genes: PNMNFOCC_01481

4. 2-Amino-4-hydroxy-6-(erythro-1,2,3-trihydroxypropyl) dihydropteridine triphosphate hydrolase (rxn03174_c0), EC 3.5.4.16
   2,5-Diamino-6-(5'-triphosphoryl-3',4'-trihydroxy-2'-oxopentyl)- amino-4-oxopyrimidine -> H2O + 7,8-Dihydroneopterin 3'-triphosphate  (cytosol)
   Genes: PNMNFOCC_01481

5. 2-Amino-4-hydroxy-6-(erythro-1,2,3-trihydroxypropyl) dihydropteridine triphosphate phosphohydrolase (alkaline optimum) (rxn03167_c0), EC 3.1.3.1
   3 H2O + 7,8-Dihydroneopterin 3'-triphosphate -> 3 Phosphate + 3 H+ + Dihydroneopterin  (cytosol)
   Genes: PNMNFOCC_00409

6. 2-amino-4-hydroxy-6-(D-erythro-1,2,3-trihydroxypropyl)-7,8-dihydropteridine glycolaldehyde-lyase (rxn02504_c0), EC 4.1.2.25
   Dihydroneopterin <-> Glycolaldehyde + 6-hydroxymethyl dihydropterin  (cytosol)
   Genes: PNMNFOCC_01581

7. ATP:2-amino-4-hydroxy-6-hydroxymethyl-7,8-dihydropteridine 6'-pyrophosphotransferase (rxn02503_c0), EC 2.7.6.3
   ATP + 6-hydroxymethyl dihydropterin -> AMP + H+ + 2-Amino-4-hydroxy-6-hydroxymethyl-7-8-dihydropteridinediphosphate  (cytosol)
   Genes: PNMNFOCC_00900

8. 2-amino-4-hydroxy-6-hydroxymethyl-7,8-dihydropteridine-diphosphate:4-aminobenzoate 2-amino-4-hydroxydihydropteridine-6-methenyltransferase (rxn02201_c0), EC 2.5.1.15
   ABEE + 2-Amino-4-hydroxy-6-hydroxymethyl-7-8-dihydropteridinediphosphate -> PPi + H+ + Dihydropteroate  (cytosol)
   Genes: PNMNFOCC_00900 or PNMNFOCC_00433

9. 2-amino-4-hydroxy-6-hydroxymethyl-7,8-dihydropteridine:4-aminobenzoate 2-amino-4-hydroxydihydropteridine-6-methenyltransferase (rxn02200_c0), EC 2.5.1.15
   ABEE + 6-hydroxymethyl dihydropterin <-> H2O + Dihydropteroate  (cytosol)
   Genes: PNMNFOCC_00900 or PNMNFOCC_00433

10. 7,8-dihydropteroate:L-glutamate ligase (ADP-forming) (rxn01603_c0), EC 6.3.2.12, 6.3.2.17
   ATP + L-Glutamate + Dihydropteroate -> ADP + Phosphate + H+ + Dihydrofolate  (cytosol)
   Genes: PNMNFOCC_04241 and PNMNFOCC_04241

11. chorismate:L-glutamine aminotransferase (rxn01257_c0), EC 2.6.1.85
   L-Glutamine + Chorismate <-> L-Glutamate + ADC  (cytosol)
   Genes: PNMNFOCC_02430 or PNMNFOCC_04058

12. Tetrahydrofolate:L-glutamate gamma-ligase (ADP-forming) (rxn00689_c0), EC 6.3.2.17
   ATP + L-Glutamate + Tetrahydrofolate -> ADP + Phosphate + H+ + THF-L-glutamate  (cytosol)
   Genes: PNMNFOCC_04241

13. 4-amino-4-deoxychorismate pyruvate-lyase (rxn03841_c0), EC 4.1.3.38
   ADC -> Pyruvate + H+ + ABEE  (cytosol)
   Genes: PNMNFOCC_02429

14. 7-aminomethyl-7-carbaguanine:NADP+ oxidoreductase (rxn07436_c0), EC 1.7.1.13
   2 NADP + Base Q <-> 2 NADPH + 3 H+ + 7-Cyano-7-deazaguanine  (cytosol)
   Genes: PNMNFOCC_03252

Genes: PNMNFOCC_00900, PNMNFOCC_00433, PNMNFOCC_01581, PNMNFOCC_01481, PNMNFOCC_00409, PNMNFOCC_02429, PNMNFOCC_02430, PNMNFOCC_04058, PNMNFOCC_04241, PNMNFOCC_03252